Citrate cycle (TCA cycle) - Brucella abortus BER
KEGG pathway babs00020
Organism: Brucella abortus BER (Prokaryotes > Bacteria > Alphaproteobacteria > Brucella)
Projected from a reference pathway through KEGG orthologs, so not all of it need apply to this organism.
Class: Metabolism > Carbohydrate metabolism

The citrate cycle (TCA cycle, Krebs cycle) is an important aerobic pathway for the final steps of the oxidation of carbohydrates and fatty acids. The cycle starts with acetyl-CoA, the activated form of acetate, derived from glycolysis and pyruvate oxidation for carbohydrates and from beta oxidation of fatty acids. The two-carbon acetyl group in acetyl-CoA is transferred to the four-carbon compound of oxaloacetate to form the six-carbon compound of citrate. In a series of reactions two carbons in citrate are oxidized to CO2 and the reaction pathway supplies NADH for use in the oxidative phosphorylation and other metabolic processes. The pathway also supplies important precursor metabolites including 2-oxoglutarate. At the end of the cycle the remaining four-carbon part is transformed back to oxaloacetate. According to the genome sequence data, many organisms seem to lack genes for the full cycle, but contain genes for specific segments.

Citrate cycle (TCA cycle, Krebs cycle) (module M00009, complete in this genome):
1. Acetyl-CoA + Oxaloacetate <=> Citrate. Citrate + CoA <=> Acetyl-CoA + H2O + Oxaloacetate (R00351, EC 2.3.3.1). Catalysed by citrate synthase: gltA (DK51_322).
2. Citrate <=> Isocitrate. Citrate <=> cis-Aconitate + H2O (R01325, EC 4.2.1.3). Catalysed by aconitate hydratase A / 2-methylisocitrate dehydratase: acnA (DK51_1357). Then: Isocitrate <=> cis-Aconitate + H2O (R01900, EC 4.2.1.3). Catalysed by aconitate hydratase A / 2-methylisocitrate dehydratase: acnA. Alternatively: Citrate <=> Isocitrate (R01324, EC 4.2.1.3). Catalysed by aconitate hydratase A / 2-methylisocitrate dehydratase: acnA.
3. Isocitrate => 2-Oxoglutarate. Isocitrate + NADP+ <=> Oxalosuccinate + NADPH + H+ (R01899, EC 1.1.1.42). Catalysed by isocitrate dehydrogenase: DK51_276. Then: Oxalosuccinate <=> 2-Oxoglutarate + CO2 (R00268, EC 1.1.1.42). Catalysed by isocitrate dehydrogenase: DK51_276. Alternatively: Isocitrate + NADP+ <=> 2-Oxoglutarate + CO2 + NADPH + H+ (R00267, EC 1.1.1.42). Catalysed by isocitrate dehydrogenase: DK51_276.
4. 2-Oxoglutarate + Enzyme N6-(lipoyl)lysine => [Dihydrolipoyllysine-residue succinyltransferase] S-succinyldihydrolipoyllysine. 2-Oxoglutarate + Thiamin diphosphate <=> 3-Carboxy-1-hydroxypropyl-ThPP + CO2 (R00621, EC 1.2.4.2). Catalysed by 2-oxoglutarate dehydrogenase E1 component: sucA (DK51_1692). Then: 3-Carboxy-1-hydroxypropyl-ThPP + Enzyme N6-(lipoyl)lysine <=> [Dihydrolipoyllysine-residue succinyltransferase] S-succinyldihydrolipoyllysine + Thiamin diphosphate (R03316, EC 1.2.4.2). Catalysed by 2-oxoglutarate dehydrogenase E1 component: sucA. Alternatively: 2-Oxoglutarate + Enzyme N6-(lipoyl)lysine <=> [Dihydrolipoyllysine-residue succinyltransferase] S-succinyldihydrolipoyllysine + CO2 (R01700, EC 1.2.4.2). Catalysed by 2-oxoglutarate dehydrogenase E1 component: sucA.
5. [Dihydrolipoyllysine-residue succinyltransferase] S-succinyldihydrolipoyllysine <=> Succinyl-CoA + Enzyme N6-(dihydrolipoyl)lysine. Succinyl-CoA + Enzyme N6-(dihydrolipoyl)lysine <=> CoA + [Dihydrolipoyllysine-residue succinyltransferase] S-succinyldihydrolipoyllysine (R02570, EC 2.3.1.61). Catalysed by 2-oxoglutarate dehydrogenase E2 component (dihydrolipoamide succinyltransferase): sucB (DK51_1693).
6. Enzyme N6-(dihydrolipoyl)lysine <=> Enzyme N6-(lipoyl)lysine. Enzyme N6-(dihydrolipoyl)lysine + NAD+ <=> Enzyme N6-(lipoyl)lysine + NADH + H+ (R07618, EC 1.8.1.4). Catalysed by dihydrolipoyl dehydrogenase: lpdA (DK51_1697), lpdA (DK51_2164), lpdA (DK51_342).
7. Succinyl-CoA <=> Succinate. ATP + Succinate + CoA <=> ADP + Orthophosphate + Succinyl-CoA (R00405, EC 6.2.1.5). Catalysed by succinyl-CoA synthetase alpha subunit: sucD (DK51_1691); succinyl-CoA synthetase beta subunit: sucC (DK51_1690). Alternatively: Succinyl-CoA + Acetate <=> Acetyl-CoA + Succinate (R10343, EC 2.8.3.18). Catalysed by succinyl-CoA:acetate CoA-transferase: DK51_413.
8. Succinate <=> Fumarate. Quinone + Succinate <=> Hydroquinone + Fumarate (R02164, EC 1.3.5.1). Catalysed by succinate dehydrogenase flavoprotein subunit: sdhA (DK51_1713); succinate dehydrogenase iron-sulfur subunit: DK51_1714; succinate dehydrogenase cytochrome b subunit: sdhC (DK51_1711); succinate dehydrogenase membrane anchor subunit: sdhD (DK51_1712).
9. Fumarate <=> (S)-Malate. (S)-Malate <=> Fumarate + H2O (R01082, EC 4.2.1.2). Catalysed by fumarate hydratase, class I: DK51_510; fumarate hydratase, class II: fumC (DK51_2439).
10. (S)-Malate <=> Oxaloacetate. (S)-Malate + NAD+ <=> Oxaloacetate + NADH + H+ (R00342, EC 1.1.1.37). Catalysed by malate dehydrogenase: mdh (DK51_1689).

Pyruvate oxidation, pyruvate => acetyl-CoA (module M00307, complete in this genome):
1. Pyruvate + Thiamin diphosphate => 2-(alpha-Hydroxyethyl)thiamine diphosphate. Pyruvate + Thiamin diphosphate <=> 2-(alpha-Hydroxyethyl)thiamine diphosphate + CO2 (R00014, EC 1.2.4.1). Catalysed by pyruvate dehydrogenase E1 component subunit alpha: pdhA (DK51_339); pyruvate dehydrogenase E1 component subunit beta: DK51_340.
2. 2-(alpha-Hydroxyethyl)thiamine diphosphate + Enzyme N6-(lipoyl)lysine <=> [Dihydrolipoyllysine-residue acetyltransferase] S-acetyldihydrolipoyllysine + Thiamin diphosphate (R03270, EC 1.2.4.1). Catalysed by pyruvate dehydrogenase E1 component subunit alpha: pdhA; pyruvate dehydrogenase E1 component subunit beta: DK51_340.
3. [Dihydrolipoyllysine-residue acetyltransferase] S-acetyldihydrolipoyllysine <=> Acetyl-CoA + Enzyme N6-(dihydrolipoyl)lysine. Acetyl-CoA + Enzyme N6-(dihydrolipoyl)lysine <=> CoA + [Dihydrolipoyllysine-residue acetyltransferase] S-acetyldihydrolipoyllysine (R02569, EC 2.3.1.12). Catalysed by pyruvate dehydrogenase E2 component (dihydrolipoyllysine-residue acetyltransferase): DK51_2580, DK51_341.
* Alternative to steps 1-3: Pyruvate => Acetyl-CoA. Pyruvate + CoA + NAD+ <=> Acetyl-CoA + CO2 + NADH + H+ (R00209, EC 1.2.1.104). Catalysed by pyruvate dehydrogenase E1 component subunit alpha: pdhA; pyruvate dehydrogenase E1 component subunit beta: DK51_340; dihydrolipoyl dehydrogenase: lpdA; pyruvate dehydrogenase E2 component (dihydrolipoyllysine-residue acetyltransferase): DK51_2580, DK51_341.
4. Enzyme N6-(dihydrolipoyl)lysine <=> Enzyme N6-(lipoyl)lysine. Reaction R07618 (lpdA), as in step 6 of module M00009.

Further reactions:
* Oxaloacetate => Phosphoenolpyruvate. ATP + Oxaloacetate <=> ADP + Phosphoenolpyruvate + CO2 (R00341, EC 4.1.1.49). Catalysed by phosphoenolpyruvate carboxykinase (ATP): pckA (DK51_1532).
* Pyruvate => Oxaloacetate. ATP + Pyruvate + HCO3- <=> ADP + Orthophosphate + Oxaloacetate (R00344, EC 6.4.1.1). Catalysed by pyruvate carboxylase: pyc (DK51_1825).

Compounds on the reference map, across all species:
Pyruvate; Acetyl-CoA; 2-Oxoglutarate; Oxaloacetate; Succinate; Thiamin diphosphate; Phosphoenolpyruvate; Succinyl-CoA; Fumarate; (S)-Malate; Citrate; Isocitrate; cis-Aconitate; 2-(alpha-Hydroxyethyl)thiamine diphosphate; Oxalosuccinate; 3-Carboxy-1-hydroxypropyl-ThPP; Enzyme N6-(lipoyl)lysine; Enzyme N6-(dihydrolipoyl)lysine; [Dihydrolipoyllysine-residue succinyltransferase] S-succinyldihydrolipoyllysine; [Dihydrolipoyllysine-residue acetyltransferase] S-acetyldihydrolipoyllysine

Modules complete in this genome:
* Citrate cycle, first carbon oxidation, oxaloacetate => 2-oxoglutarate (M00010)
* Citrate cycle, second carbon oxidation, 2-oxoglutarate => oxaloacetate (M00011)
* Gluconeogenesis, oxaloacetate => fructose-6P (M00003)
* Citrate cycle (TCA cycle, Krebs cycle) (M00009)
* Pyruvate oxidation, pyruvate => acetyl-CoA (M00307)

Related pathways:
* Glycolysis / Gluconeogenesis; Ascorbate and aldarate metabolism; Fatty acid biosynthesis; Fatty acid degradation; Oxidative phosphorylation; Arginine biosynthesis; Alanine, aspartate and glutamate metabolism; Valine, leucine and isoleucine degradation; Tyrosine metabolism; D-Amino acid metabolism; Glyoxylate and dicarboxylate metabolism
